Tyrosine metabolism in Agathobacter rectalis ATCC 33656
Subsystem of 515619.6 (emmamglass/PATHGENN), a genome-scale metabolic model of Agathobacter rectalis ATCC 33656. It holds 9 reactions and 4 genes.
The model file names no subsystems; reactions are grouped by the subsystem or pathway that their identifiers have in BiGG, VMH, KEGG or MetaCyc, so a group may be only a fragment of its pathway.
Gene identifiers with a prefix, such as rrs:RoseRS_2594, appear to be sequence matches in KEGG and can belong to other species.

- L-Adrenaline + H2O + O2 => H2O2 + Methanamine + 3,4-Dihydroxymandelaldehyde in the cytosol. Adrenaline Oxidase (EC 1.4.3.4), encoded by rrs:RoseRS_2594.
- 3,4-Dihydroxymandelaldehyde + NADH + H+ <=> 3,4-Dihydroxyphenylethyleneglycol + NAD in the cytosol. 3,4-Dihydroxyphenylglycolaldehyde Reductase (EC 1.1.1.1), encoded by ere:EUBREC_0100 or sgp:SpiGrapes_1472 or rme:Rmet_4943.
- L-Normetanephrine + H2O + O2 => 3-Methoxy-4-hydroxyphenylglycolaldehyde + NH3 + H2O2 in the cytosol. Normetanephrine Oxidase (EC 1.4.3.4), encoded by rrs:RoseRS_2594.
- Dopamine + H2O + O2 => Protocatechuatealdehyde + NH3 + H2O2 in the cytosol. 4-(2-Aminoethyl)-1,2-benzenediol:oxygen (EC 1.4.3.21, 1.4.3.4, 1.4.3.6), encoded by rrs:RoseRS_2594.
- Tyramine + H2O + O2 => 4-Hydroxyphenylacetaldehyde + NH3 + H2O2 in the cytosol. Tyramine:oxygen oxidoreductase(deaminating)(flavin-containing) (EC 1.4.3.21, 1.4.3.4, 1.4.3.6), encoded by rrs:RoseRS_2594.
- L-Metanephrine + H2O + O2 => H2O2 + Methanamine + 3-Methoxy-4-hydroxyphenylglycolaldehyde in the cytosol. Metanephrine Oxidase (EC 1.4.3.4), encoded by rrs:RoseRS_2594.
- 3-Methoxytyramine + H2O + O2 => 3-Methoxy-4-hydroxyphenylacetaldehyde + NH3 + H2O2 in the cytosol. 3-Methoxytyramine:Oxygen Oxidoreductase (Deaminating) (Copper-Containing) (EC 1.4.3.4), encoded by rrs:RoseRS_2594.
- Arterenol + H2O + O2 => NH3 + H2O2 + 3,4-Dihydroxymandelaldehyde in the cytosol. Noradrenaline Oxidase (EC 1.4.3.4), encoded by rrs:RoseRS_2594.
- H2O + L-Tyrosine => Phenol + NH3 + Pyruvate in the cytosol. L-Tyrosine Phenol-Lyase (Deaminating; Pyruvate-Forming) (EC 4.1.99.2), no gene assigned.